Path2Models BMID000000140899: genome-scale metabolic model of Streptococcus suis (strain SC84)
Generated automatically from KEGG and MetaCyc with the SuBliMinaL Toolbox for the Path2Models project (PMID 24180668). The file also holds 1389 placeholder transport steps without genes, one for each metabolite, which are not listed.

The model has 1386 reactions, 2718 metabolites and 946 genes. Metabolites by compartment: intracellular 1343, extracellular 1342, biomass 33.
The model assigns no subsystems; reactions are grouped by the KEGG pathway of their KEGG reaction, so a group may be only a fragment of its pathway. Arrows are two-way because the pipeline did not curate directions.

Subsystems (reactions, genes):
- Reactions with no subsystem: 526, 315
- Purine metabolism: 95, 96
- Pyrimidine metabolism: 78, 78
- Fatty acid biosynthesis: 47, 12
- Glycolysis / Gluconeogenesis: 41, 55
- Amino sugar and nucleotide sugar metabolism: 38, 60
- Galactose metabolism: 32, 36
- Cysteine and methionine metabolism: 32, 31
- Pyruvate metabolism: 30, 37
- One carbon pool by folate: 27, 22
- Pentose phosphate pathway: 25, 41
- Glycine, serine and threonine metabolism: 25, 40
- Aminoacyl-tRNA biosynthesis: 25, 49
- Starch and sucrose metabolism: 24, 33
- Arginine and proline metabolism: 24, 30
- Valine, leucine and isoleucine biosynthesis: 24, 22
- Methane metabolism: 23, 42
- Alanine, aspartate and glutamate metabolism: 23, 32
- Citrate cycle (TCA cycle): 22, 19
- Folate biosynthesis: 22, 14
- Carbon fixation pathways in prokaryotes: 21, 32
- Phenylalanine, tyrosine and tryptophan biosynthesis: 21, 25
- Nicotinate and nicotinamide metabolism: 20, 18
- Glyoxylate and dicarboxylate metabolism: 19, 18
- Lysine biosynthesis: 18, 20
- Pantothenate and CoA biosynthesis: 18, 27
- Carbon fixation in photosynthetic organisms: 17, 23
- Fructose and mannose metabolism: 16, 23
- Peptidoglycan biosynthesis: 16, 23
- Valine, leucine and isoleucine degradation: 15, 9
- Butanoate metabolism: 15, 20
- Glycerophospholipid metabolism: 15, 19
- Terpenoid backbone biosynthesis: 14, 20
- Vitamin B6 metabolism: 14, 7
- Phenylalanine metabolism: 13, 8
- Glycerolipid metabolism: 12, 23
- Histidine metabolism: 11, 3
- Thiamine metabolism: 11, 14
- Pentose and glucuronate interconversions: 10, 14
- Aminobenzoate degradation: 10, 5
- Selenocompound metabolism: 9, 11
- Glutathione metabolism: 8, 11
- Cyanoamino acid metabolism: 8, 15
- Nitrogen metabolism: 8, 8
- Streptomycin biosynthesis: 8, 12
- Biotin metabolism: 8, 5
- Propanoate metabolism: 7, 10
- Tyrosine metabolism: 7, 8
- Porphyrin and chlorophyll metabolism: 7, 5
- Tryptophan metabolism: 6, 8
- D-Glutamine and D-glutamate metabolism: 6, 12
- Inositol phosphate metabolism: 5, 4
- Ascorbate and aldarate metabolism: 5, 13
- Biosynthesis of unsaturated fatty acids: 5, 5
- Fatty acid degradation: 5, 7
- Benzoate degradation: 5, 6
- C5-Branched dibasic acid metabolism: 5, 9
- Riboflavin metabolism: 5, 4
- Sulfur metabolism: 4, 6
- Taurine and hypotaurine metabolism: 4, 6
- Polyketide sugar unit biosynthesis: 4, 8
- Synthesis and degradation of ketone bodies: 3, 2
- Glucosinolate biosynthesis: 3, 3
- D-Alanine metabolism: 3, 8
- Butirosin and neomycin biosynthesis: 3, 3
- Polycyclic aromatic hydrocarbon degradation: 3, 1
- Glycosaminoglycan degradation: 3, 2
- alpha-Linolenic acid metabolism: 3, 1
- Fatty acid elongation: 2, 2
- Lysine degradation: 2, 2
- Ubiquinone and other terpenoid-quinone biosynthesis: 2, 2
- Novobiocin biosynthesis: 2, 3
- Isoquinoline alkaloid biosynthesis: 2, 1
- Tropane, piperidine and pyridine alkaloid biosynthesis: 2, 3
- Styrene degradation: 2, 4
- Dioxin degradation: 2, 3
- Xylene degradation: 2, 3
- Phosphonate and phosphinate metabolism: 2, 2
- Arachidonic acid metabolism: 2, 1
- Chloroalkane and chloroalkene degradation: 2, 3
- Naphthalene degradation: 2, 3
- Lipoic acid metabolism: 2, 2
- Glycosphingolipid biosynthesis - ganglio series: 2, 1
- Retinol metabolism: 2, 2
- Phenylpropanoid biosynthesis: 2, 2
- Biosynthesis of vancomycin group antibiotics: 1, 2
- Tetracycline biosynthesis: 1, 4
- Aflatoxin biosynthesis: 1, 4
- Zeatin biosynthesis: 1, 1
- Penicillin and cephalosporin biosynthesis: 1, 1
- Biosynthesis of ansamycins: 1, 3
- Ethylbenzene degradation: 1, 1
- Biosynthesis of type II polyketide products: 1, 1
- Toluene degradation: 1, 1
- Caprolactam degradation: 1, 0
- beta-Alanine metabolism: 1, 1

Biomass reaction BIOMASS_REACTION: glycine + L-tyrosine zwitterion + L-aspartate(1-) + L-lysinium(1+) + L-threonine zwitterion + L-isoleucine zwitterion + L-leucine zwitterion + L-valine zwitterion + L-argininium(1+) + L-asparagine zwitterion + glutamate(1-) + L-glutamine zwitterion + L-proline + L-histidine zwitterion + L-alanine zwitterion + L-serine + L-cysteine zwitterion + L-methionine zwitterion + L-phenylalanine + L-tryptophan zwitterion + AMP + GMP(3-) + CMP + UMP(2-) + dAMP + dGMP(2-) + dCMP(2-) + dTMP + glycogen + ATP => ADP + phosphate + biomass